One subsystem of AGORA 1.03 Streptococcus infantarius subsp. infantarius ATCC BAA-102, a genome-scale metabolic model of Streptococcus infantarius subsp. infantarius ATCC BAA-102: 24 reactions and 12 genes.

- chorismate + L-glutamine -> 4-amino-4-deoxychorismate + L-glutamate(1-) in the cytosol. 4-amino-4-deoxychorismate synthase (EC 2.6.1.85), encoded by 471872.6.peg.101 or 471872.6.peg.579 or 471872.6.peg.579.
- 4-amino-4-deoxychorismate -> 4-Aminobenzoate + H+ + pyruvate in the cytosol. 4-aminobenzoate synthase (EC 4.1.3.38), encoded by 471872.6.peg.101.
- 2-Amino-4-hydroxy-6-hydroxymethyl-7,8-dihydropteridine + 4-Aminobenzoate -> Dihydropteroate + H2O in the cytosol. dihydropteroate synthase, encoded by 471872.6.peg.104.
- ATP + Dihydropteroate + L-glutamate(1-) -> ADP + 7,8-Dihydrofolate + H+ + phosphate in the cytosol. dihydrofolate synthase (EC 6.3.2.12, 6.3.2.17), encoded by (471872.6.peg.102 and 471872.6.peg.1383) or (471872.6.peg.102 and 471872.6.peg.1383).
- 7,8-Dihydrofolate + NADP+ <-> Folate + NADPH in the cytosol. dihydrofolate reductase, encoded by 471872.6.peg.310.
- 7,8-Dihydrofolate + H+ + NADPH <-> NADP+ + 5,6,7,8-Tetrahydrofolate in the cytosol. Dihydrofolate Reductase (EC 1.5.1.3), encoded by 471872.6.peg.310.
- ATP + 4 L-glutamate(1-) + 5,6,7,8-Tetrahydrofolate -> pentaglutamyl folate (THF) + ADP + 3 H2O + H+ + phosphate in the cytosol. Folylpolyglutamate Synthetase, encoded by 471872.6.peg.102 or 471872.6.peg.1383.
- ATP + L-glutamate(1-) + 5,6,7,8-Tetrahydrofolate -> ADP + H+ + phosphate + Tetrahydrofolyl-[Glu](2) in the cytosol. TetrahydrofolateL-glutamate gamma-ligase (ADP-forming) (EC 6.3.2.17), encoded by (471872.6.peg.102 and 471872.6.peg.1383) or (471872.6.peg.102 and 471872.6.peg.1383).
- ATP + Formate + 5,6,7,8-Tetrahydrofolate -> 10-Formyltetrahydrofolate + ADP + phosphate in the cytosol. Formate-Tetrahydrofolate Ligase, encoded by 471872.6.peg.1081.
- 10-Formyltetrahydrofolate + ATP + 4 L-glutamate(1-) -> 10-formyltetrahydrofolate-[Glu](5) + ADP + 3 H2O + H+ + phosphate in the cytosol. Folylpolyglutamate Synthetase (10Fthf), encoded by (471872.6.peg.102 and 471872.6.peg.1383) or (471872.6.peg.102 and 471872.6.peg.1383).
- H2O + 5,10-Methenyltetrahydrofolate <-> 10-Formyltetrahydrofolate + H+ in the cytosol. Methenyltetrahydrofolate Cyclohydrolase (EC 1.5.1.15, 3.5.4.9), encoded by 471872.6.peg.1081 or 471872.6.peg.539.
- 4-Aminobenzoate + 6-hydroxymethyl-dihydropterin pyrophosphate -> Dihydropteroate + Diphosphate in the cytosol. dihydropteroate synthase (EC 2.5.1.15), encoded by 471872.6.peg.104.
- 2-Amino-4-hydroxy-6-hydroxymethyl-7,8-dihydropteridine diphosphate + 4-Aminobenzoate -> Dihydropteroate + Diphosphate in the cytosol. dihydropteroate synthase (EC 2.5.1.15), encoded by 471872.6.peg.104.
- 7,8-dihydroneopterin 3-triphosphate(4-) + 3 H2O -> Dihydroneopterin + 2 H+ + 3 phosphate in the cytosol. alkaline phosphatase (Dihydroneopterin) (EC 3.1.3.1), no gene assigned.
- Dihydroneopterin -> 2-Amino-4-hydroxy-6-hydroxymethyl-7,8-dihydropteridine + glycolaldehyde in the cytosol. dihydroneopterin aldolase, encoded by 471872.6.peg.105.
- Dihydroneopterin -> 6-hydroxymethyl dihydropterin + glycolaldehyde in the cytosol. dihydroneopterin aldolase, encoded by 471872.6.peg.105.
- 5-formyltetrahydrofolate(2-) + ATP -> ADP + 5,10-Methenyltetrahydrofolate + phosphate in the cytosol. 5-Formethyltetrahydrofolate Cyclo-Ligase (EC 6.3.3.2), encoded by 471872.6.peg.70.
- 5,10-Methylenetetrahydrofolate + NADP+ <-> 5,10-Methenyltetrahydrofolate + NADPH in the cytosol. Methylenetetrahydrofolate Dehydrogenase (NADP) (EC 1.5.1.5), encoded by 471872.6.peg.539.
- 5-Methyltetrahydrofolate + NADP+ <-> 2 H+ + 5,10-Methylenetetrahydrofolate + NADPH in the cytosol. methylenetetrahydrofolate reductase NADPH2, encoded by 471872.6.peg.269.
- 5-Methyltetrahydrofolate + NAD+ <-> 2 H+ + 5,10-Methylenetetrahydrofolate + NADH in the cytosol. 5-Methyltetrahydrofolate:NAD+ Oxidoreductase / Ec:1.5.1.20, encoded by 471872.6.peg.269.
- GTP + H2O -> Formamidopyrimidine nucleoside triphosphate in the cytosol. GTP 7, 8-8, 9-Dihydrolase (EC 3.5.4.16), encoded by 471872.6.peg.103.
- Formamidopyrimidine nucleoside triphosphate + H2O -> 2,5-Diaminopyrimidine nucleoside triphosphate + Formate + H+ in the cytosol. Formamidopyrimidine Nucleoside Triphosphate 7, 8-8, 9-Dihydrolase (EC 3.5.4.16), encoded by 471872.6.peg.103.
- 2,5-Diaminopyrimidine nucleoside triphosphate -> 2,5-Diamino-6-(5-triphosphoryl-3,4-trihydroxy-2-oxopentyl)- amino-4-oxopyrimidine in the cytosol. GTP 7, 8-8, 9-Dihydrolase (EC 3.5.4.16), encoded by 471872.6.peg.103.
- 7,8-dihydroneopterin 3-triphosphate(4-) + H2O -> 2,5-Diamino-6-(5-triphosphoryl-3,4-trihydroxy-2-oxopentyl)- amino-4-oxopyrimidine in the cytosol. 2-Amino-4-Hydroxy-6- (Erythro-1, 2, 3-Trihydroxypropyl) Dihydropteridine Triphosphate 7, 8-8, 9-Dihydrolase (EC 3.5.4.16), encoded by 471872.6.peg.103.

Subsystem: Folate metabolism